One subsystem of AGORA2 Escherichia coli P0302293 2, a genome-scale metabolic model of Escherichia coli P0302293 2, version 2.01: 1146 reactions (part 4 of 5).

685. Isoniazid permease, periplasmatic
   Isoniazid [periplasm] <-> Isoniazid [cytosol]

686. Isosorbide 5-Mononitrate 2-Beta-D-Glucuronide diffusion extracellular to periplasm
   Isosorbide 5-Mononitrate 2-Beta-D-Glucuronide [extracellular space] <-> Isosorbide 5-Mononitrate 2-Beta-D-Glucuronide [periplasm]

687. Glucuronate transport in via proton symport Isosorbide 5-Mononitrate 2-Beta-D-Glucuronide, periplasmatic
   H+ [periplasm] + Isosorbide 5-Mononitrate 2-Beta-D-Glucuronide [periplasm] -> H+ [cytosol] + Isosorbide 5-Mononitrate 2-Beta-D-Glucuronide [cytosol]

688. beta-glucuronidase reaction product export Isosorbide 5-Mononitrate, periplasmatic
   Isosorbide 5-Mononitrate [cytosol] -> Isosorbide 5-Mononitrate [periplasm]

689. Isosorbide 5-Mononitrate  diffusion extracellular to periplasm
   Isosorbide 5-Mononitrate [extracellular space] <-> Isosorbide 5-Mononitrate [periplasm]

690. Ketoprofen Glucuronide diffusion extracellular to periplasm
   Ketoprofen Glucuronide [extracellular space] <-> Ketoprofen Glucuronide [periplasm]

691. Glucuronate transport in via proton symport Ketoprofen Glucuronide, periplasmatic
   H+ [periplasm] + Ketoprofen Glucuronide [periplasm] -> H+ [cytosol] + Ketoprofen Glucuronide [cytosol]

692. beta-glucuronidase reaction product export Ketoprofen (2-(3-Benzoylphenyl)Propionic Acid), periplasmatic
   Ketoprofen (2-(3-Benzoylphenyl)Propionic Acid) [cytosol] -> Ketoprofen (2-(3-Benzoylphenyl)Propionic Acid) [periplasm]

693. Ketoprofen (2-(3-Benzoylphenyl)Propionic Acid) diffusion extracellular to periplasm
   Ketoprofen (2-(3-Benzoylphenyl)Propionic Acid) [extracellular space] <-> Ketoprofen (2-(3-Benzoylphenyl)Propionic Acid) [periplasm]

694. potassium diffusion extracellular to periplasm
   potassium [extracellular space] <-> potassium [periplasm]

695. potassium transport via uniport reversible (facilitated diffusion), periplasmatic
   potassium [periplasm] <-> potassium [cytosol]

696. potassium proton antiporter irreversible, periplasmatic
   H+ [periplasm] + potassium [cytosol] -> H+ [cytosol] + potassium [periplasm]

697. Lactulose diffusion extracellular to periplasm
   Lactulose [extracellular space] <-> Lactulose [periplasm]

698. Lactulose transport via proton symport, periplasmatic
   H+ [periplasm] + Lactulose [periplasm] <-> H+ [cytosol] + Lactulose [cytosol]

699. D-lactate diffusion extracellular to periplasm
   D-lactate [extracellular space] <-> D-lactate [periplasm]

700. D-Lactate Transport via Proton Symport, periplasmatic
   H+ [periplasm] + D-lactate [periplasm] <-> H+ [cytosol] + D-lactate [cytosol]

701. L-lactate diffusion extracellular to periplasm
   L-lactate [extracellular space] <-> L-lactate [periplasm]

702. L-Lactate Reversible Transport via Proton Symport, periplasmatic
   H+ [periplasm] + L-lactate [periplasm] <-> H+ [cytosol] + L-lactate [cytosol]

703. Lactose diffusion extracellular to periplasm
   Lactose [extracellular space] <-> Lactose [periplasm]

704. lactose transport via ABC system (import), periplasmatic
   ATP [cytosol] + H2O [cytosol] + Lactose [periplasm] -> ADP [cytosol] + H+ [cytosol] + Lactose [cytosol] + phosphate [cytosol]

705. Lactose transport via proton symport, periplasmatic
   H+ [periplasm] + Lactose [periplasm] <-> H+ [cytosol] + Lactose [cytosol]

706. L-cysteate(1-) diffusion extracellular to periplasm
   L-cysteate(1-) [extracellular space] <-> L-cysteate(1-) [periplasm]

707. L-cysteate transport via ABC system, periplasmatic
   L-cysteate(1-) [periplasm] + ATP [cytosol] + H2O [cytosol] -> L-cysteate(1-) [cytosol] + ADP [cytosol] + H+ [cytosol] + phosphate [cytosol]

708. L-leucine diffusion extracellular to periplasm
   L-leucine [extracellular space] <-> L-leucine [periplasm]

709. L-leucine transport via ABC system, periplasmatic
   ATP [cytosol] + H2O [cytosol] + L-leucine [periplasm] -> ADP [cytosol] + H+ [cytosol] + L-leucine [cytosol] + phosphate [cytosol]

710. L-leucine reversible transport via proton symport, periplasmatic
   H+ [periplasm] + L-leucine [periplasm] <-> H+ [cytosol] + L-leucine [cytosol]

711. beta-glucuronidase reaction product export Losartan-E3174/ losartan-M6, periplasmatic
   Losartan-E3174/ losartan-M6 [cytosol] -> Losartan-E3174/ losartan-M6 [periplasm]

712. Losartan-E3174/ losartan-M6 diffusion extracellular to periplasm
   Losartan-E3174/ losartan-M6 [extracellular space] <-> Losartan-E3174/ losartan-M6 [periplasm]

713. Losartan-N1-glucuronide diffusion extracellular to periplasm
   Losartan-N1-glucuronide [extracellular space] <-> Losartan-N1-glucuronide [periplasm]

714. Glucuronate transport in via proton symport Losartan-N1-glucuronide, periplasmatic
   H+ [periplasm] + Losartan-N1-glucuronide [periplasm] -> H+ [cytosol] + Losartan-N1-glucuronide [cytosol]

715. Losartan-M4 (glucuronide derivative) diffusion extracellular to periplasm
   Losartan-M4 (glucuronide derivative) [extracellular space] <-> Losartan-M4 (glucuronide derivative) [periplasm]

716. Glucuronate transport in via proton symport Losartan-M4 (glucuronide derivative), periplasmatic
   H+ [periplasm] + Losartan-M4 (glucuronide derivative) [periplasm] -> H+ [cytosol] + Losartan-M4 (glucuronide derivative) [cytosol]

717. Losartan-N2-glucuronide / Losartan-M7 diffusion extracellular to periplasm
   Losartan-N2-glucuronide / Losartan-M7 [extracellular space] <-> Losartan-N2-glucuronide / Losartan-M7 [periplasm]

718. Glucuronate transport in via proton symport Losartan-N2-glucuronide / Losartan-M7, periplasmatic
   H+ [periplasm] + Losartan-N2-glucuronide / Losartan-M7 [periplasm] -> H+ [cytosol] + Losartan-N2-glucuronide / Losartan-M7 [cytosol]

719. beta-glucuronidase reaction product export Losartan, periplasmatic
   Losartan [cytosol] -> Losartan [periplasm]

720. Losartan diffusion extracellular to periplasm
   Losartan [extracellular space] <-> Losartan [periplasm]

721. Maltohexaose diffusion extracellular to periplasm
   Maltohexaose [extracellular space] <-> Maltohexaose [periplasm]

722. maltohexaose transport via ABC system, periplasmatic
   ATP [cytosol] + H2O [cytosol] + Maltohexaose [periplasm] -> ADP [cytosol] + H+ [cytosol] + Maltohexaose [cytosol] + phosphate [cytosol]

723. maltotriose diffusion extracellular to periplasm
   maltotriose [extracellular space] <-> maltotriose [periplasm]

724. Maltotriose transport via ABC system, periplasmatic, EC 3.6.3
   ATP [cytosol] + H2O [cytosol] + maltotriose [periplasm] -> ADP [cytosol] + H+ [cytosol] + maltotriose [cytosol] + phosphate [cytosol]

725. Maltose diffusion extracellular to periplasm
   Maltose [extracellular space] <-> Maltose [periplasm]

726. maltose transport via ABC system, periplasmatic, EC 3.6.3.19
   ATP [cytosol] + H2O [cytosol] + Maltose [periplasm] -> ADP [cytosol] + H+ [cytosol] + Maltose [cytosol] + phosphate [cytosol]

727. maltose transport via PEP:Pyr PTS, periplasmatic
   Maltose [periplasm] + Phosphoenolpyruvate [cytosol] -> Maltose 6-phosphate [cytosol] + Pyruvate [cytosol]

728. (S)-malate(2-) diffusion extracellular to periplasm
   L-malate [extracellular space] <-> L-malate [periplasm]

729. Malate transport via proton symport (2 H), periplasmatic
   2 H+ [periplasm] + L-malate [periplasm] -> 2 H+ [cytosol] + L-malate [cytosol]

730. D-Mannose 6-phosphate diffusion extracellular to periplasm
   D-Mannose 6-phosphate [extracellular space] <-> D-Mannose 6-phosphate [periplasm]

731. Mannose-6-phosphate transport via phosphate antiport, periplasmatic
   D-Mannose 6-phosphate [periplasm] + 2 phosphate [cytosol] -> D-Mannose 6-phosphate [cytosol] + 2 phosphate [periplasm]

732. mannotriose (beta-1,4) diffusion extracellular to periplasm
   mannotriose (beta-1,4) [extracellular space] <-> mannotriose (beta-1,4) [periplasm]

733. mannotriose transport via ABC transporter, periplasmatic
   ATP [cytosol] + H2O [cytosol] + mannotriose (beta-1,4) [periplasm] -> ADP [cytosol] + H+ [cytosol] + mannotriose (beta-1,4) [cytosol] + phosphate [cytosol]

734. D-Mannose diffusion extracellular to periplasm
   D-Mannose [extracellular space] <-> D-Mannose [periplasm]

735. mannose transport via ABC transporter, periplasmatic
   ATP [cytosol] + H2O [cytosol] + D-Mannose [periplasm] -> ADP [cytosol] + H+ [cytosol] + D-Mannose [cytosol] + phosphate [cytosol]

736. D-mannose transport via PEP:Pyr PTS, periplasmatic
   D-Mannose [periplasm] + Phosphoenolpyruvate [cytosol] -> D-Mannose 6-phosphate [cytosol] + Pyruvate [cytosol]

737. Midazolam-Glucuronide diffusion extracellular to periplasm
   Midazolam-Glucuronide [extracellular space] <-> Midazolam-Glucuronide [periplasm]

738. Glucuronate transport in via proton symport Midazolam-glucuronide, periplasmatic
   H+ [periplasm] + Midazolam-Glucuronide [periplasm] -> H+ [cytosol] + Midazolam-Glucuronide [cytosol]

739. Midazolam Glucuronide diffusion extracellular to periplasm
   Midazolam Glucuronide [extracellular space] <-> Midazolam Glucuronide [periplasm]

740. Glucuronate transport in via proton symport Midazolam Glucuronide, periplasmatic
   H+ [periplasm] + Midazolam Glucuronide [periplasm] -> H+ [cytosol] + Midazolam Glucuronide [cytosol]

741. beta-glucuronidase reaction product export Midazolam, periplasmatic
   Midazolam [cytosol] -> Midazolam [periplasm]

742. Midazolam diffusion extracellular to periplasm
   Midazolam [extracellular space] <-> Midazolam [periplasm]

743. Melibiose diffusion extracellular to periplasm
   Melibiose [extracellular space] <-> Melibiose [periplasm]

744. Melibiose transport in via symport, reversible, periplasmatic
   H+ [periplasm] + Melibiose [periplasm] <-> H+ [cytosol] + Melibiose [cytosol]

745. methanol diffusion extracellular to periplasm
   methanol [extracellular space] <-> methanol [periplasm]

746. Methanol Diffusion, periplasmatic
   methanol [periplasm] <-> methanol [cytosol]

747. L-methionyl-L-alanine diffusion extracellular to periplasm
   L-methionyl-L-alanine [extracellular space] <-> L-methionyl-L-alanine [periplasm]

748. L-methionyl-L-alanine transport via ABC system, periplasmatic
   ATP [cytosol] + H2O [cytosol] + L-methionyl-L-alanine [periplasm] -> ADP [cytosol] + H+ [cytosol] + L-methionyl-L-alanine [cytosol] + phosphate [cytosol]

749. L-methionine-R-sulfoxide diffusion extracellular to periplasm
   L-methionine-R-sulfoxide [extracellular space] <-> L-methionine-R-sulfoxide [periplasm]

750. L-methionine R-oxide transport via ABC system, periplasmatic
   ATP [cytosol] + H2O [cytosol] + L-methionine-R-sulfoxide [periplasm] -> ADP [cytosol] + H+ [cytosol] + L-methionine-R-sulfoxide [cytosol] + phosphate [cytosol]

751. L-Methionine Sulfoxide diffusion extracellular to periplasm
   L-Methionine Sulfoxide [extracellular space] <-> L-Methionine Sulfoxide [periplasm]

752. L-methionine S-oxide transport via ABC system, periplasmatic
   ATP [cytosol] + H2O [cytosol] + L-Methionine Sulfoxide [periplasm] -> ADP [cytosol] + H+ [cytosol] + L-Methionine Sulfoxide [cytosol] + phosphate [cytosol]

753. D-Methionine diffusion extracellular to periplasm
   D-Methionine [extracellular space] <-> D-Methionine [periplasm]

754. D-methionine transport via ABC system, periplasmatic
   ATP [cytosol] + H2O [cytosol] + D-Methionine [periplasm] -> ADP [cytosol] + H+ [cytosol] + D-Methionine [cytosol] + phosphate [cytosol]

755. L-methionine diffusion extracellular to periplasm
   L-methionine [extracellular space] <-> L-methionine [periplasm]

756. magnesium diffusion extracellular to periplasm
   magnesium [extracellular space] <-> magnesium [periplasm]

757. magnesium transport via ABC system, periplasmatic
   ATP [cytosol] + H2O [cytosol] + magnesium [periplasm] -> ADP [cytosol] + H+ [cytosol] + magnesium [cytosol] + phosphate [cytosol]

758. magnesium transport in/out via permease (no H+), periplasmatic
   magnesium [cytosol] <-> magnesium [periplasm]

759. Misonidazole Glucuronide diffusion extracellular to periplasm
   Misonidazole Glucuronide [extracellular space] <-> Misonidazole Glucuronide [periplasm]

760. Glucuronate transport in via proton symport Misonidazole Glucuronide, periplasmatic
   H+ [periplasm] + Misonidazole Glucuronide [periplasm] -> H+ [cytosol] + Misonidazole Glucuronide [cytosol]

761. beta-glucuronidase reaction product export Misonidazole, periplasmatic
   Misonidazole [cytosol] -> Misonidazole [periplasm]

762. Misonidazole diffusion extracellular to periplasm
   Misonidazole [extracellular space] <-> Misonidazole [periplasm]

763. Menaquinone Secretion/ Uptake (Menaquinone 8), periplasmatic
   Menaquinone 8 [cytosol] <-> Menaquinone 8 [periplasm]

764. Menaquinone 8 diffusion extracellular to periplasm
   Menaquinone 8 [extracellular space] <-> Menaquinone 8 [periplasm]

765. Mn2+ diffusion extracellular to periplasm
   Mn2+ [extracellular space] <-> Mn2+ [periplasm]

766. manganese transport in via proton symport, periplasmatic
   H+ [periplasm] + Mn2+ [periplasm] -> H+ [cytosol] + Mn2+ [cytosol]

767. D-Mannitol diffusion extracellular to periplasm
   D-Mannitol [extracellular space] <-> D-Mannitol [periplasm]

768. mannitol transport via PEP:Pyr PTS, periplasmatic
   D-Mannitol [periplasm] + Phosphoenolpyruvate [cytosol] -> D-Mannitol 1-phosphate [cytosol] + Pyruvate [cytosol]

769. 3-(n-Morpholino)Propanesulfonic Acid diffusion extracellular to periplasm
   3-(n-Morpholino)Propanesulfonic Acid [extracellular space] <-> 3-(n-Morpholino)Propanesulfonic Acid [periplasm]

770. MOPS transport via ABC system, periplasmatic
   ATP [cytosol] + H2O [cytosol] + 3-(n-Morpholino)Propanesulfonic Acid [periplasm] -> ADP [cytosol] + H+ [cytosol] + 3-(n-Morpholino)Propanesulfonic Acid [cytosol] + phosphate [cytosol]

771. Menaquinone 7 secretion, periplasmatic
   Menaquinone 7 [cytosol] -> Menaquinone 7 [periplasm]

772. Menaquinone 7 diffusion extracellular to periplasm
   Menaquinone 7 [extracellular space] <-> Menaquinone 7 [periplasm]

773. Morphine 3-Glucuronide diffusion extracellular to periplasm
   Morphine 3-Glucuronide [extracellular space] <-> Morphine 3-Glucuronide [periplasm]

774. Glucuronate transport in via proton symport Morphine 3-Glucuronide, periplasmatic
   H+ [periplasm] + Morphine 3-Glucuronide [periplasm] -> H+ [cytosol] + Morphine 3-Glucuronide [cytosol]

775. Morphine 6-Glucuronide diffusion extracellular to periplasm
   Morphine 6-Glucuronide [extracellular space] <-> Morphine 6-Glucuronide [periplasm]

776. Glucuronate transport in via proton symport Morphine 6-Glucuronide, periplasmatic
   H+ [periplasm] + Morphine 6-Glucuronide [periplasm] -> H+ [cytosol] + Morphine 6-Glucuronide [cytosol]

777. beta-glucuronidase reaction product export Morphine, periplasmatic
   Morphine [cytosol] -> Morphine [periplasm]

778. Morphine diffusion extracellular to periplasm
   Morphine [extracellular space] <-> Morphine [periplasm]

779. methanesulfonate diffusion extracellular to periplasm
   methanesulfonate [extracellular space] <-> methanesulfonate [periplasm]

780. methanesulfonate transport via ABC system (periplasm), periplasmatic
   ATP [cytosol] + H2O [cytosol] + methanesulfonate [periplasm] -> ADP [cytosol] + H+ [cytosol] + methanesulfonate [cytosol] + phosphate [cytosol]

781. Transport of Thf, Extracellular , periplasmatic
   5-Methyltetrahydrofolate [cytosol] -> 5-Methyltetrahydrofolate [periplasm]

782. Metronidazole Beta-D-Glucuronide diffusion extracellular to periplasm
   Metronidazole Beta-D-Glucuronide [extracellular space] <-> Metronidazole Beta-D-Glucuronide [periplasm]

783. Glucuronate transport in via proton symport Metronidazole Beta-D-Glucuronide, periplasmatic
   H+ [periplasm] + Metronidazole Beta-D-Glucuronide [periplasm] -> H+ [cytosol] + Metronidazole Beta-D-Glucuronide [cytosol]

784. beta-glucuronidase reaction product export Metronidazole, periplasmatic
   Metronidazole [cytosol] -> Metronidazole [periplasm]

785. Metronidazole diffusion extracellular to periplasm
   Metronidazole [extracellular space] <-> Metronidazole [periplasm]

786. Sodium diffusion extracellular to periplasm
   Sodium [extracellular space] <-> Sodium [periplasm]

787. Nicotinic acid transport by proton symport reversible, periplasmatic
   H+ [cytosol] + Nicotinate [cytosol] <-> H+ [periplasm] + Nicotinate [periplasm]

788. Nicotinate diffusion extracellular to periplasm
   Nicotinate [extracellular space] <-> Nicotinate [periplasm]

789. Sodium Proton Antiporter (H:Na Is 1:1), periplasmatic
   H+ [periplasm] + Sodium [cytosol] <-> H+ [cytosol] + Sodium [periplasm]

790. Nicotinamide transport by proton symport reversible, periplasmatic
   H+ [cytosol] + Nicotinamide [cytosol] <-> H+ [periplasm] + Nicotinamide [periplasm]

791. Nicotinamide diffusion extracellular to periplasm
   Nicotinamide [extracellular space] <-> Nicotinamide [periplasm]

792. Nitrosochloramphenicol diffusion extracellular to periplasm
   Nitrosochloramphenicol [extracellular space] <-> Nitrosochloramphenicol [periplasm]

793. Transport of Ammonium ion, periplasmatic
   Ammonium [periplasm] <-> Ammonium [cytosol]

794. Ammonium diffusion extracellular to periplasm
   Ammonium [extracellular space] <-> Ammonium [periplasm]

795. NMN diffusion extracellular to periplasm
   NMN [extracellular space] <-> NMN [periplasm]

796. NMN permease, periplasmatic
   NMN [periplasm] -> NMN [cytosol]

797. Nitrite diffusion extracellular to periplasm
   Nitrite [extracellular space] <-> Nitrite [periplasm]

798. nitrite transport in via proton symport, irreversible, periplasmatic
   H+ [periplasm] + Nitrite [periplasm] -> H+ [cytosol] + Nitrite [cytosol]

799. nitrate transport in via nitrite antiport, periplasmatic
   Nitrite [cytosol] + Nitrate [periplasm] -> Nitrite [periplasm] + Nitrate [cytosol]

800. Nitrate diffusion extracellular to periplasm
   Nitrate [extracellular space] <-> Nitrate [periplasm]

801. nitrate transport via ABC system, periplasmatic, EC 3.6.3.26
   ATP [cytosol] + H2O [cytosol] + Nitrate [periplasm] -> ADP [cytosol] + H+ [cytosol] + Nitrate [cytosol] + phosphate [cytosol]

802. Nisoldipine (M5) Glucuronide diffusion extracellular to periplasm
   Nisoldipine (M5) Glucuronide [extracellular space] <-> Nisoldipine (M5) Glucuronide [periplasm]

803. Glucuronate transport in via proton symport Nisoldipine (M5) Glucuronide, periplasmatic
   H+ [periplasm] + Nisoldipine (M5) Glucuronide [periplasm] -> H+ [cytosol] + Nisoldipine (M5) Glucuronide [cytosol]

804. beta-glucuronidase reaction product export Nisoldipine (M5), periplasmatic
   Nisoldipine (M5) [cytosol] -> Nisoldipine (M5) [periplasm]

805. Nisoldipine (M5) diffusion extracellular to periplasm
   Nisoldipine (M5) [extracellular space] <-> Nisoldipine (M5) [periplasm]

806. Norverapamil Glucuronide diffusion extracellular to periplasm
   Norverapamil Glucuronide [extracellular space] <-> Norverapamil Glucuronide [periplasm]

807. Glucuronate transport in via proton symport Norverapamil Glucuronide, periplasmatic
   H+ [periplasm] + Norverapamil Glucuronide [periplasm] -> H+ [cytosol] + Norverapamil Glucuronide [cytosol]

808. Norverapamil diffusion extracellular to periplasm
   Norverapamil [extracellular space] <-> Norverapamil [periplasm]

809. Nitrazepam, Benzalin, Neozepam diffusion extracellular to periplasm
   Nitrazepam, Benzalin, Neozepam [extracellular space] <-> Nitrazepam, Benzalin, Neozepam [periplasm]

810. N-Hydroxylated Phenacetin Glucuronide diffusion extracellular to periplasm
   N-Hydroxylated Phenacetin Glucuronide [extracellular space] <-> N-Hydroxylated Phenacetin Glucuronide [periplasm]

811. Glucuronate transport in via proton symport N-Hydroxylated Phenacetin Glucuronide, periplasmatic
   N-Hydroxylated Phenacetin Glucuronide [periplasm] + H+ [periplasm] -> N-Hydroxylated Phenacetin Glucuronide [cytosol] + H+ [cytosol]

812. beta-glucuronidase reaction product export N-Hydroxylated Phenacetin, periplasmatic
   N-Hydroxylated Phenacetin [cytosol] -> N-Hydroxylated Phenacetin [periplasm]

813. N-Hydroxylated Phenacetin diffusion extracellular to periplasm
   N-Hydroxylated Phenacetin [extracellular space] <-> N-Hydroxylated Phenacetin [periplasm]

814. O2 transport in via diffusion, periplasmatic
   O2 [periplasm] -> O2 [cytosol]

815. O2 diffusion extracellular to periplasm
   O2 [extracellular space] <-> O2 [periplasm]

816. octadecanoate (n-C18:0) diffusion extracellular to periplasm
   octadecanoate (n-C18:0) [extracellular space] <-> octadecanoate (n-C18:0) [periplasm]

817. Octadecanoate transport via proton symport, periplasmatic
   H+ [periplasm] + octadecanoate (n-C18:0) [periplasm] -> H+ [cytosol] + octadecanoate (n-C18:0) [cytosol]

818. O-Desmethylepigalantamine Glucuronide diffusion extracellular to periplasm
   O-Desmethylepigalantamine Glucuronide [extracellular space] <-> O-Desmethylepigalantamine Glucuronide [periplasm]

819. Glucuronate transport in via proton symport O-Desmethylepigalantamine Glucuronide, periplasmatic
   H+ [periplasm] + O-Desmethylepigalantamine Glucuronide [periplasm] -> H+ [cytosol] + O-Desmethylepigalantamine Glucuronide [cytosol]

820. beta-glucuronidase reaction product export O-Desmethylepigalantamine, periplasmatic
   O-Desmethylepigalantamine [cytosol] -> O-Desmethylepigalantamine [periplasm]

821. O-Desmethylepigalantamine diffusion extracellular to periplasm
   O-Desmethylepigalantamine [extracellular space] <-> O-Desmethylepigalantamine [periplasm]

822. O-Desmethylgalantamine Glucuronide diffusion extracellular to periplasm
   O-Desmethylgalantamine Glucuronide [extracellular space] <-> O-Desmethylgalantamine Glucuronide [periplasm]

823. Glucuronate transport in via proton symport O-Desmethylgalantamine Glucuronide, periplasmatic
   H+ [periplasm] + O-Desmethylgalantamine Glucuronide [periplasm] -> H+ [cytosol] + O-Desmethylgalantamine Glucuronide [cytosol]

824. beta-glucuronidase reaction product export O-Desmethylgalantamine, periplasmatic
   O-Desmethylgalantamine [cytosol] -> O-Desmethylgalantamine [periplasm]

825. O-Desmethylgalantamine diffusion extracellular to periplasm
   O-Desmethylgalantamine [extracellular space] <-> O-Desmethylgalantamine [periplasm]

826. Etravarine Monohydroxylated Glucuronide (M7) diffusion extracellular to periplasm
   Etravarine Monohydroxylated Glucuronide (M7) [extracellular space] <-> Etravarine Monohydroxylated Glucuronide (M7) [periplasm]

827. Glucuronate transport in via proton symport Etravarine Monohydroxylated Glucuronide (M7), periplasmatic
   H+ [periplasm] + Etravarine Monohydroxylated Glucuronide (M7) [periplasm] -> H+ [cytosol] + Etravarine Monohydroxylated Glucuronide (M7) [cytosol]

828. beta-glucuronidase reaction product export Etravarine Monohydroxylated (M1  M2  M3), periplasmatic
   Etravarine Monohydroxylated (M1, M2, M3) [cytosol] -> Etravarine Monohydroxylated (M1, M2, M3) [periplasm]

829. Etravarine Monohydroxylated (M1, M2, M3) diffusion extracellular to periplasm
   Etravarine Monohydroxylated (M1, M2, M3) [extracellular space] <-> Etravarine Monohydroxylated (M1, M2, M3) [periplasm]

830. Phenobarbital O-Glucuronide diffusion extracellular to periplasm
   Phenobarbital O-Glucuronide [extracellular space] <-> Phenobarbital O-Glucuronide [periplasm]

831. Glucuronate transport in via proton symport Phenobarbital O-Glucuronide, periplasmatic
   H+ [periplasm] + Phenobarbital O-Glucuronide [periplasm] -> H+ [cytosol] + Phenobarbital O-Glucuronide [cytosol]

832. beta-glucuronidase reaction product export P-Hydroxyphenobarbital, periplasmatic
   P-Hydroxyphenobarbital [cytosol] -> P-Hydroxyphenobarbital [periplasm]

833. P-Hydroxyphenobarbital diffusion extracellular to periplasm
   P-Hydroxyphenobarbital [extracellular space] <-> P-Hydroxyphenobarbital [periplasm]

834. phenylacetate diffusion extracellular to periplasm
   phenylacetate [extracellular space] <-> phenylacetate [periplasm]

835. phenylacetate transport in via proton symporter, periplasmatic
   H+ [periplasm] + phenylacetate [periplasm] <-> H+ [cytosol] + phenylacetate [cytosol]

836. Lead diffusion extracellular to periplasm
   Lead [extracellular space] <-> Lead [periplasm]

837. Lead (Pb+2) ABC transporter, periplasmatic
   ATP [cytosol] + H2O [cytosol] + Lead [cytosol] -> ADP [cytosol] + H+ [cytosol] + Lead [periplasm] + phosphate [cytosol]

838. p-Cresol diffusion extracellular to periplasm
   p-Cresol [extracellular space] <-> p-Cresol [periplasm]

839. p-cresol transport via proton symport, periplasmatic
   H+ [periplasm] + p-Cresol [periplasm] <-> H+ [cytosol] + p-Cresol [cytosol]

840. Protoheme diffusion extracellular to periplasm
   Protoheme [extracellular space] <-> Protoheme [periplasm]

841. Heme transport via ABC system, periplasmatic
   ATP [cytosol] + H2O [cytosol] + Protoheme [periplasm] -> ADP [cytosol] + H+ [cytosol] + Protoheme [cytosol] + phosphate [cytosol]

842. L-phenylalanine diffusion extracellular to periplasm
   L-phenylalanine [extracellular space] <-> L-phenylalanine [periplasm]

843. L-phenylalanine transport via proton symport, periplasmatic
   H+ [periplasm] + L-phenylalanine [periplasm] -> H+ [cytosol] + L-phenylalanine [cytosol]

844. Transport of L-Phenylalanine  via Diffusion, periplasmatic
   L-phenylalanine [periplasm] <-> L-phenylalanine [cytosol]

845. 3-(3-Hydroxyphenyl)Propionate Glucuronide diffusion extracellular to periplasm
   3-(3-Hydroxyphenyl)Propionate Glucuronide [extracellular space] <-> 3-(3-Hydroxyphenyl)Propionate Glucuronide [periplasm]

846. Glucuronate transport in via proton symport 3-(3-Hydroxyphenyl)Propionate Glucuronide, periplasmatic
   H+ [periplasm] + 3-(3-Hydroxyphenyl)Propionate Glucuronide [periplasm] -> H+ [cytosol] + 3-(3-Hydroxyphenyl)Propionate Glucuronide [cytosol]

847. beta-glucuronidase reaction product export 3-(3-hydroxyphenyl)propionate, periplasmatic
   p-hydroxyphenylpropionic acid [cytosol] -> p-hydroxyphenylpropionic acid [periplasm]

848. p-hydroxyphenylpropionic acid diffusion extracellular to periplasm
   p-hydroxyphenylpropionic acid [extracellular space] <-> p-hydroxyphenylpropionic acid [periplasm]

849. Phenacetin Glucuronide diffusion extracellular to periplasm
   Phenacetin Glucuronide [extracellular space] <-> Phenacetin Glucuronide [periplasm]

850. Glucuronate transport in via proton symport Phenacetin Glucuronide, periplasmatic
   H+ [periplasm] + Phenacetin Glucuronide [periplasm] -> H+ [cytosol] + Phenacetin Glucuronide [cytosol]

851. Pimelate diffusion extracellular to periplasm
   Pimelate [extracellular space] <-> Pimelate [periplasm]

852. pimelate transport via diffusion, reversible, periplasmatic
   Pimelate [periplasm] <-> Pimelate [cytosol]

853. phosphate transport via ABC system, periplasmatic
   ATP [cytosol] + H2O [cytosol] + phosphate [periplasm] -> ADP [cytosol] + H+ [cytosol] + 2 phosphate [cytosol]

854. PIt6b irreversible, periplasmatic
   H+ [periplasm] + phosphate [periplasm] -> H+ [cytosol] + phosphate [cytosol]

855. PIt7ir, periplasmatic
   3 Sodium [periplasm] + phosphate [periplasm] -> 3 Sodium [cytosol] + phosphate [cytosol]

856. hydrogenphosphate diffusion extracellular to periplasm
   phosphate [extracellular space] <-> phosphate [periplasm]

857. (R)-Pantothenate diffusion extracellular to periplasm
   (R)-Pantothenate [extracellular space] <-> (R)-Pantothenate [periplasm]

858. Pantothenate sodium symporter, periplasmatic
   Sodium [periplasm] + (R)-Pantothenate [periplasm] -> Sodium [cytosol] + (R)-Pantothenate [cytosol]

859. Propionate transport via proton symport reversible, periplasmatic
   H+ [cytosol] + Propionate [cytosol] <-> H+ [periplasm] + Propionate [periplasm]

860. propionate diffusion extracellular to periplasm
   Propionate [extracellular space] <-> Propionate [periplasm]

861. Diphosphate export via proton symport, periplasmatic
   H+ [cytosol] + Diphosphate [cytosol] -> H+ [periplasm] + Diphosphate [periplasm]

862. Diphosphate diffusion extracellular to periplasm
   Diphosphate [extracellular space] <-> Diphosphate [periplasm]

863. Phenylpropanoate diffusion extracellular to periplasm
   Phenylpropanoate [extracellular space] <-> Phenylpropanoate [periplasm]

864. 3-phenylpropionate transport via proton symport, reversible, periplasmatic
   H+ [periplasm] + Phenylpropanoate [periplasm] <-> H+ [cytosol] + Phenylpropanoate [cytosol]

865. Probenecid Acyl Beta-D-Glucuronide diffusion extracellular to periplasm
   Probenecid Acyl Beta-D-Glucuronide [extracellular space] <-> Probenecid Acyl Beta-D-Glucuronide [periplasm]

866. Glucuronate transport in via proton symport Probenecid Acyl Beta-D-Glucuronide, periplasmatic
   H+ [periplasm] + Probenecid Acyl Beta-D-Glucuronide [periplasm] -> H+ [cytosol] + Probenecid Acyl Beta-D-Glucuronide [cytosol]

867. beta-glucuronidase reaction product export Probenecid, periplasmatic
   Probenecid [cytosol] -> Probenecid [periplasm]

868. Probenecid diffusion extracellular to periplasm
   Probenecid [extracellular space] <-> Probenecid [periplasm]

869. Prontosil Glucuronide diffusion extracellular to periplasm
   Prontosil Glucuronide [extracellular space] <-> Prontosil Glucuronide [periplasm]

870. Glucuronate transport in via proton symport Prontosil Glucuronide, periplasmatic
   H+ [periplasm] + Prontosil Glucuronide [periplasm] -> H+ [cytosol] + Prontosil Glucuronide [cytosol]

871. beta-glucuronidase reaction product export Prontosil, periplasmatic
   Prontosil [cytosol] -> Prontosil [periplasm]

872. Prontosil diffusion extracellular to periplasm
   Prontosil [extracellular space] <-> Prontosil [periplasm]

873. Propranolol Glucuronide diffusion extracellular to periplasm
   Propranolol Glucuronide [extracellular space] <-> Propranolol Glucuronide [periplasm]

874. Glucuronate transport in via proton symport Propranolol Glucuronide, periplasmatic
   H+ [periplasm] + Propranolol Glucuronide [periplasm] -> H+ [cytosol] + Propranolol Glucuronide [cytosol]

875. beta-glucuronidase reaction product export Propranolol, periplasmatic
   Propranolol [cytosol] -> Propranolol [periplasm]

876. Propranolol diffusion extracellular to periplasm
   Propranolol [extracellular space] <-> Propranolol [periplasm]

877. L-proline diffusion extracellular to periplasm
   L-proline [extracellular space] <-> L-proline [periplasm]

878. Transport of Proline via Pat4, periplasmatic
   L-proline [periplasm] <-> L-proline [cytosol]

879. L-proline transport via ABC system, periplasmatic
   ATP [cytosol] + H2O [cytosol] + L-proline [periplasm] -> ADP [cytosol] + H+ [cytosol] + phosphate [cytosol] + L-proline [cytosol]

880. L proline transport in via proton symport, periplasmatic
   H+ [periplasm] + L-proline [periplasm] -> H+ [cytosol] + L-proline [cytosol]

881. Na+/Proline-L Symporter, periplasmatic
   Sodium [periplasm] + L-proline [periplasm] -> Sodium [cytosol] + L-proline [cytosol]

882. Paroxetine Mii Glucuronide diffusion extracellular to periplasm
   Paroxetine Mii Glucuronide [extracellular space] <-> Paroxetine Mii Glucuronide [periplasm]

883. Glucuronate transport in via proton symport Paroxetine Mii Glucuronide, periplasmatic
   H+ [periplasm] + Paroxetine Mii Glucuronide [periplasm] -> H+ [cytosol] + Paroxetine Mii Glucuronide [cytosol]

884. beta-glucuronidase reaction product export Paroxetine Mii, periplasmatic
   Paroxetine Mii [cytosol] -> Paroxetine Mii [periplasm]

885. Paroxetine Mii diffusion extracellular to periplasm
   Paroxetine Mii [extracellular space] <-> Paroxetine Mii [periplasm]

886. Paroxetine Mi Glucuronide diffusion extracellular to periplasm
   Paroxetine Mi Glucuronide [extracellular space] <-> Paroxetine Mi Glucuronide [periplasm]

887. Glucuronate transport in via proton symport Paroxetine Mi Glucuronide, periplasmatic
   H+ [periplasm] + Paroxetine Mi Glucuronide [periplasm] -> H+ [cytosol] + Paroxetine Mi Glucuronide [cytosol]

888. beta-glucuronidase reaction product export Paroxetine Mi, periplasmatic
   Paroxetine Mi [cytosol] -> Paroxetine Mi [periplasm]

889. Paroxetine Mi diffusion extracellular to periplasm
   Paroxetine Mi [extracellular space] <-> Paroxetine Mi [periplasm]

890. pitavastatin-glucuronide diffusion extracellular to periplasm
   pitavastatin-glucuronide [extracellular space] <-> pitavastatin-glucuronide [periplasm]

891. Glucuronate transport in via proton symport pitavastatin-glucuronide, periplasmatic
   H+ [periplasm] + pitavastatin-glucuronide [periplasm] -> H+ [cytosol] + pitavastatin-glucuronide [cytosol]

892. beta-glucuronidase reaction product export pitavastatin, periplasmatic
   pitavastatin [cytosol] -> pitavastatin [periplasm]

893. pitavastatin diffusion extracellular to periplasm
   pitavastatin [extracellular space] <-> pitavastatin [periplasm]

894. pravastatin glucuronide diffusion extracellular to periplasm
   pravastatin glucuronide [extracellular space] <-> pravastatin glucuronide [periplasm]

895. Glucuronate transport in via proton symport pravastatin glucuronide, periplasmatic
   H+ [periplasm] + pravastatin glucuronide [periplasm] -> H+ [cytosol] + pravastatin glucuronide [cytosol]

896. beta-glucuronidase reaction product export pravastatin, periplasmatic
   pravastatin [cytosol] -> pravastatin [periplasm]

897. pravastatin diffusion extracellular to periplasm
   pravastatin [extracellular space] <-> pravastatin [periplasm]

898. Pyridoxamine diffusion extracellular to periplasm
   Pyridoxamine [extracellular space] <-> Pyridoxamine [periplasm]

899. Pyridoxamine transport via ECF transporter, periplasmatic
   ATP [cytosol] + H2O [cytosol] + Pyridoxamine [periplasm] -> ADP [cytosol] + H+ [cytosol] + phosphate [cytosol] + Pyridoxamine [cytosol]

900. Pyridoxine diffusion extracellular to periplasm
   Pyridoxine [extracellular space] <-> Pyridoxine [periplasm]

901. Pyridoxine transport via ECF transporter, periplasmatic
   ATP [cytosol] + H2O [cytosol] + Pyridoxine [periplasm] -> ADP [cytosol] + H+ [cytosol] + phosphate [cytosol] + Pyridoxine [cytosol]

902. Pyridoxal diffusion extracellular to periplasm
   Pyridoxal [extracellular space] <-> Pyridoxal [periplasm]

903. Pyridoxal transport via ECF transporter, periplasmatic
   ATP [cytosol] + H2O [cytosol] + Pyridoxal [periplasm] -> ADP [cytosol] + H+ [cytosol] + phosphate [cytosol] + Pyridoxal [cytosol]

904. Ubiquinone-8 diffusion extracellular to periplasm
   Ubiquinone-8 [extracellular space] <-> Ubiquinone-8 [periplasm]

905. Lactam N-Glucuronide Of R406 diffusion extracellular to periplasm
   Lactam N-Glucuronide Of R406 [extracellular space] <-> Lactam N-Glucuronide Of R406 [periplasm]

906. Glucuronate transport in via proton symport Lactam N-Glucuronide Of R406, periplasmatic
   H+ [periplasm] + Lactam N-Glucuronide Of R406 [periplasm] -> H+ [cytosol] + Lactam N-Glucuronide Of R406 [cytosol]

907. beta-glucuronidase reaction product export R406, periplasmatic
   R406 [cytosol] -> R406 [periplasm]

908. R406 diffusion extracellular to periplasm
   R406 [extracellular space] <-> R406 [periplasm]

909. Glucuronide R529 diffusion extracellular to periplasm
   Glucuronide R529 [extracellular space] <-> Glucuronide R529 [periplasm]

910. Glucuronate transport in via proton symport Glucuronide R529, periplasmatic
   H+ [periplasm] + Glucuronide R529 [periplasm] -> H+ [cytosol] + Glucuronide R529 [cytosol]

911. beta-glucuronidase reaction product export R529, periplasmatic
   R529 [cytosol] -> R529 [periplasm]

912. R529 diffusion extracellular to periplasm
   R529 [extracellular space] <-> R529 [periplasm]

913. R788 (Fostamatinib) diffusion extracellular to periplasm
   R788 (Fostamatinib) [extracellular space] <-> R788 (Fostamatinib) [periplasm]

914. regorafenib-N-?î?Ö-glucuronide diffusion extracellular to periplasm
   regorafenib-N-ß-glucuronide [extracellular space] <-> regorafenib-N-ß-glucuronide [periplasm]

915. Glucuronate transport in via proton symport regorafenib-glucuronide, periplasmatic
   H+ [periplasm] + regorafenib-N-ß-glucuronide [periplasm] -> H+ [cytosol] + regorafenib-N-ß-glucuronide [cytosol]

916. beta-glucuronidase reaction product export regorafenib, periplasmatic
   Regorafenib [cytosol] -> Regorafenib [periplasm]

917. Regorafenib diffusion extracellular to periplasm
   Regorafenib [extracellular space] <-> Regorafenib [periplasm]

918. Repaglinide Acyl-Beta-D-Glucuronide diffusion extracellular to periplasm
   Repaglinide Acyl-Beta-D-Glucuronide [extracellular space] <-> Repaglinide Acyl-Beta-D-Glucuronide [periplasm]

919. Glucuronate transport in via proton symport Repaglinide Acyl-Beta-D-Glucuronide, periplasmatic
   H+ [periplasm] + Repaglinide Acyl-Beta-D-Glucuronide [periplasm] -> H+ [cytosol] + Repaglinide Acyl-Beta-D-Glucuronide [cytosol]

920. beta-glucuronidase reaction product export Repaglinide, periplasmatic
   Repaglinide [cytosol] -> Repaglinide [periplasm]

921. Repaglinide diffusion extracellular to periplasm
   Repaglinide [extracellular space] <-> Repaglinide [periplasm]

922. Riboflavin diffusion extracellular to periplasm
   Riboflavin [extracellular space] <-> Riboflavin [periplasm]

923. riboflavin transport in via proton symport reversible, periplasmatic
   H+ [periplasm] + Riboflavin [periplasm] <-> H+ [cytosol] + Riboflavin [cytosol]

924. D-ribose diffusion extracellular to periplasm
   D-ribose [extracellular space] <-> D-ribose [periplasm]

925. D-ribose transport via ABC system, periplasmatic, EC 3.6.3.17
   ATP [cytosol] + H2O [cytosol] + D-ribose [periplasm] -> ADP [cytosol] + H+ [cytosol] + phosphate [cytosol] + D-ribose [cytosol]

926. D-ribose transport out via ABC system, periplasmatic
   ATP [cytosol] + H2O [cytosol] + D-ribose [cytosol] -> ADP [cytosol] + H+ [cytosol] + phosphate [cytosol] + D-ribose [periplasm]

Subsystem: Transport, periplasmatic